Organism: Bos taurus
Category: Metabolite Pathway / Metabolic
Propagated by homology from SMP0024135

Summary:
A triglyceride (TG, triacylglycerol, TAG, or triacylglyceride) is an ester derived from glycerol and three fatty acids. Triglycerides are the main constituents of body fat in humans and other animals, as well as vegetable fat. They are also present in the blood to enable the bidirectional transference of adipose fat and blood glucose from the liver, and are a major component of human skin oils. (Wikipedia) De novo biosynthesis of triglycerides is also known as the phosphatidic acid pathway, and it is mainly associated with the liver and adipose tissue. All membrane-localized enzymes are coloured dark green in the image. First, dihydroxyacetone phosphate (or glycerone phosphate) from glycolysis is used by the cytosolic enzyme glycerol-3-phosphate dehydrogenase [NAD(+)] to synthesize sn-glycerol 3-phosphate. Second, the mitochondrial outer membrane enzyme glycerol-3-phosphate acyltransferase esterifies an acyl-group to the sn-1 position of sn-glycerol 3-phosphate to form 1-acyl-sn-glycerol 3-phosphate (lysophosphatidic acid or LPA). The next three steps are localized to the endoplasmic reticulum membrane. The enzyme 1-acyl-sn-glycerol-3-phosphate acyltransferase converts LPA into phosphatidic acid (1,2-diacyl-sn-glycerol 3-phosphate) by esterifying an acyl-group to the sn-2 position of the glycerol backbone. Next, magnesium-dependent phosphatidate phosphatase catalyzes the conversion of phosphatidic acid into diacylglycerol. Last, the enzyme diacylglycerol O-acyltransferase synthesizes triacylglycerol from diacylglycerol and a fatty acyl-CoA.

Reactions among these elements:
1. Dihydroxyacetone phosphate + NADH => Glycerol 3-phosphate + NAD; catalyst: Glycerol-3-phosphate dehydrogenase [NAD(+)], cytoplasmic (GPD1)
2. Linoleoyl-CoA + Glycerol 3-phosphate => Coenzyme A + LysoPA(18:2(9Z,12Z)/0:0); catalyst: Glycerol-3-phosphate acyltransferase (GNPAT), glycerol-3-phosphate acyltransferase
3. LysoPA(18:2(9Z,12Z)/0:0) + Tetradecanoyl-CoA  => Coenzyme A + PA(18:2(9Z,12Z)/14:0); catalyst: 1-Acyl-sn-glycerol-3-phosphate acyltransferase
4. PA(18:2(9Z,12Z)/14:0) + Water => DG(18:2(9Z,12Z)/14:0/0:0) + Phosphate; catalyst: Phosphatidate phosphatase
5. DG(18:2(9Z,12Z)/14:0/0:0) + Clupanodonoyl-CoA => TG(18:2(9Z,12Z)/14:0/22:5(7Z,10Z,13Z,16Z,19Z)) + Coenzyme A; catalyst: Diacylglycerol O-acyltransferase

Proteins:
Glycerol-3-phosphate dehydrogenase [NAD(+)], cytoplasmic (GPD1, Q5EA88)

Metabolites:
Clupanodonoyl-CoA; Coenzyme A; DG(18:2(9Z,12Z)/14:0/0:0); Dihydroxyacetone phosphate; Glycerol 3-phosphate; Hydrogen Ion; Linoleoyl-CoA; LysoPA(18:2(9Z,12Z)/0:0); NAD; NADH; PA(18:2(9Z,12Z)/14:0); Phosphate; Tetradecanoyl-CoA ; TG(18:2(9Z,12Z)/14:0/22:5(7Z,10Z,13Z,16Z,19Z)); Water

References:
PMID 16305752, PMID 16276094, PMID 11860120, PMID 19393038, PMID 11827942, PMID 12077321

Pathway: De Novo Triacylglycerol Biosynthesis TG(18:2(9Z,12Z)/14:0/22:5(7Z,10Z,13Z,16Z,19Z)) (SMP0156636)